Mergem of draft translated to metanetx (mergem v1.1.0) (natJimenez/eukaryo_methods): sterol:steryl ester interconversion (yeast)
Organism: an organism or community that the file does not name
4 reactions and 23 genes.
The model file names no subsystems; reactions are grouped by the subsystem or pathway that their identifiers have in BiGG, VMH, KEGG or MetaCyc, so a group may be only a fragment of its pathway.

- oleoyl-CoA + lanosterol => coenzyme A + lanosteryl oleate in the cytosol. lanosterol O-acyltransferase, encoded by gp_EGV__NINE____SIX____ZERO____ONE____NINE______FOUR____SIX______ONE__ or gp_EGW__ONE____THREE____THREE____SIX____NINE______FOUR____SIX______ONE__.
- lanosteryl oleate + H2O => lanosterol + oleate + H+ in the cytosol. lanosterol esterase, encoded by gp_EGV__NINE____SEVEN____THREE____FOUR____ZERO______FOUR____SIX______ONE__ or gp_EGW__ZERO____NINE____EIGHT____ZERO____SIX______FOUR____SIX______ONE__ or gp_EGV__NINE____ONE____NINE____TWO____THREE______FOUR____SIX______ONE__ or gp_EGV__NINE____ONE____NINE____TWO____SEVEN______FOUR____SIX______ONE__ or gp_EGV__NINE____ONE____NINE____THREE____FIVE______FOUR____SIX______ONE__ or gp_EGV__NINE____ONE____NINE____TWO____FIVE______FOUR____SIX______ONE__ or gp_EGW__ZERO____NINE____EIGHT____ZERO____SEVEN______FOUR____SIX______ONE__ or gp_EGW__ONE____ZERO____ONE____SIX____FOUR______FOUR____SIX______ONE__ or gp_EGV__NINE____ONE____NINE____TWO____ONE______FOUR____SIX______ONE__ or gp_EGV__NINE____SEVEN____THREE____FOUR____ONE______FOUR____SIX______ONE__ or gp_EGW__ZERO____NINE____EIGHT____ZERO____THREE______FOUR____SIX______ONE__ or gp_EGV__NINE____ONE____NINE____TWO____FOUR______FOUR____SIX______ONE__ or gp_EGV__NINE____ONE____NINE____TWO____TWO______FOUR____SIX______ONE__ or gp_EGW__ONE____FOUR____TWO____TWO____SIX______FOUR____SIX______ONE__ or gp_EGW__ZERO____ZERO____ZERO____ZERO____FIVE______FOUR____SIX______ONE__ or gp_EGW__ZERO____ZERO____ZERO____FOUR____FIVE______FOUR____SIX______ONE__ or gp_EGV__NINE____ONE____NINE____TWO____EIGHT______FOUR____SIX______ONE__ or gp_EGV__NINE____ONE____NINE____TWO____SIX______FOUR____SIX______ONE__ or gp_EGV__NINE____SEVEN____ZERO____ONE____NINE______FOUR____SIX______ONE__ or gp_EGV__NINE____SEVEN____THREE____FOUR____TWO______FOUR____SIX______ONE__ or gp_EGW__ZERO____NINE____EIGHT____ZERO____TWO______FOUR____SIX______ONE__.
- oleoyl-CoA + ergosterol => ergosteryl oleate + coenzyme A in the cytosol. ergosterol O-acyltransferase, encoded by gp_EGV__NINE____SIX____ZERO____ONE____NINE______FOUR____SIX______ONE__ or gp_EGW__ONE____THREE____THREE____SIX____NINE______FOUR____SIX______ONE__.
- ergosteryl oleate + H2O => oleate + H+ + ergosterol in the cytosol. ergosterol esterase, encoded by gp_EGV__NINE____SEVEN____THREE____FOUR____ZERO______FOUR____SIX______ONE__ or gp_EGW__ZERO____NINE____EIGHT____ZERO____SIX______FOUR____SIX______ONE__ or gp_EGV__NINE____ONE____NINE____TWO____THREE______FOUR____SIX______ONE__ or gp_EGV__NINE____ONE____NINE____TWO____SEVEN______FOUR____SIX______ONE__ or gp_EGV__NINE____ONE____NINE____THREE____FIVE______FOUR____SIX______ONE__ or gp_EGV__NINE____ONE____NINE____TWO____FIVE______FOUR____SIX______ONE__ or gp_EGW__ZERO____NINE____EIGHT____ZERO____SEVEN______FOUR____SIX______ONE__ or gp_EGW__ONE____ZERO____ONE____SIX____FOUR______FOUR____SIX______ONE__ or gp_EGV__NINE____ONE____NINE____TWO____ONE______FOUR____SIX______ONE__ or gp_EGV__NINE____SEVEN____THREE____FOUR____ONE______FOUR____SIX______ONE__ or gp_EGW__ZERO____NINE____EIGHT____ZERO____THREE______FOUR____SIX______ONE__ or gp_EGV__NINE____ONE____NINE____TWO____FOUR______FOUR____SIX______ONE__ or gp_EGV__NINE____ONE____NINE____TWO____TWO______FOUR____SIX______ONE__ or gp_EGW__ONE____FOUR____TWO____TWO____SIX______FOUR____SIX______ONE__ or gp_EGW__ZERO____ZERO____ZERO____ZERO____FIVE______FOUR____SIX______ONE__ or gp_EGW__ZERO____ZERO____ZERO____FOUR____FIVE______FOUR____SIX______ONE__ or gp_EGV__NINE____ONE____NINE____TWO____EIGHT______FOUR____SIX______ONE__ or gp_EGV__NINE____ONE____NINE____TWO____SIX______FOUR____SIX______ONE__ or gp_EGV__NINE____SEVEN____ZERO____ONE____NINE______FOUR____SIX______ONE__ or gp_EGV__NINE____SEVEN____THREE____FOUR____TWO______FOUR____SIX______ONE__ or gp_EGW__ZERO____NINE____EIGHT____ZERO____TWO______FOUR____SIX______ONE__.

Genes: gp_EGV__NINE____SIX____ZERO____ONE____NINE______FOUR____SIX______ONE__, gp_EGW__ONE____THREE____THREE____SIX____NINE______FOUR____SIX______ONE__, gp_EGV__NINE____SEVEN____THREE____FOUR____ZERO______FOUR____SIX______ONE__, gp_EGW__ZERO____NINE____EIGHT____ZERO____SIX______FOUR____SIX______ONE__, gp_EGV__NINE____ONE____NINE____TWO____THREE______FOUR____SIX______ONE__, gp_EGV__NINE____ONE____NINE____TWO____SEVEN______FOUR____SIX______ONE__, gp_EGV__NINE____ONE____NINE____THREE____FIVE______FOUR____SIX______ONE__, gp_EGV__NINE____ONE____NINE____TWO____FIVE______FOUR____SIX______ONE__, gp_EGW__ZERO____NINE____EIGHT____ZERO____SEVEN______FOUR____SIX______ONE__, gp_EGW__ONE____ZERO____ONE____SIX____FOUR______FOUR____SIX______ONE__, gp_EGV__NINE____ONE____NINE____TWO____ONE______FOUR____SIX______ONE__, gp_EGV__NINE____SEVEN____THREE____FOUR____ONE______FOUR____SIX______ONE__, gp_EGW__ZERO____NINE____EIGHT____ZERO____THREE______FOUR____SIX______ONE__, gp_EGV__NINE____ONE____NINE____TWO____FOUR______FOUR____SIX______ONE__, gp_EGV__NINE____ONE____NINE____TWO____TWO______FOUR____SIX______ONE__, gp_EGW__ONE____FOUR____TWO____TWO____SIX______FOUR____SIX______ONE__, gp_EGW__ZERO____ZERO____ZERO____ZERO____FIVE______FOUR____SIX______ONE__, gp_EGW__ZERO____ZERO____ZERO____FOUR____FIVE______FOUR____SIX______ONE__, gp_EGV__NINE____ONE____NINE____TWO____EIGHT______FOUR____SIX______ONE__, gp_EGV__NINE____ONE____NINE____TWO____SIX______FOUR____SIX______ONE__, gp_EGV__NINE____SEVEN____ZERO____ONE____NINE______FOUR____SIX______ONE__, gp_EGV__NINE____SEVEN____THREE____FOUR____TWO______FOUR____SIX______ONE__, gp_EGW__ZERO____NINE____EIGHT____ZERO____TWO______FOUR____SIX______ONE__